glycolysis I (from glucose 6-phosphate) in an organism or community that the file does not name
Subsystem of ecoli_k12 (kshitijtandon/fisabio-gapseq-workshop), a genome-scale metabolic model of an organism or community that the file does not name. It holds 43 reactions and 18 genes.

reaction | equation | compartment | EC | gene rule | PMID
2-phospho-D-glycerate hydro-lyase (phosphoenolpyruvate-forming) | 2-Phospho-D-glycerate <=> H2O + Phosphoenolpyruvate | cytosol | 4.2.1.11 | NP_417259.1 | -
ATP:pyruvate 2-O-phosphotransferase | H+ + ADP + Phosphoenolpyruvate => Pyruvate + ATP | cytosol | 2.7.1.40 | NP_416191.1 or NP_416368.1 | -
ATP:pyruvate,water phosphotransferase | H2O + Pyruvate + ATP => Phosphate + 3 H+ + AMP + Phosphoenolpyruvate | cytosol | 2.7.9.2 | NP_416217.1 | -
GTP:pyruvate 2-O-phosphotransferase | H+ + Phosphoenolpyruvate + GDP => Pyruvate + GTP | cytosol | 2.7.1.40 | NP_416191.1 or NP_416368.1 | -
CTP:pyruvate 2-O-phosphotransferase | H+ + Phosphoenolpyruvate + CDP => Pyruvate + CTP | cytosol | 2.7.1.40 | NP_416191.1 or NP_416368.1 | -
CTP:D-fructose-6-phosphate 1-phosphotransferase | CTP + D-fructose-6-phosphate => H+ + CDP + D-fructose-1,6-bisphosphate | cytosol | 2.7.1.11 | NP_418351.1 | -
D-Fructose-1,6-bisphosphate 1-phosphohydrolase | H2O + D-fructose-1,6-bisphosphate => Phosphate + D-fructose-6-phosphate | cytosol | 3.1.3.11 | NP_417405.1 or NP_418360.1 or NP_418653.1 | -
ATP:D-fructose-6-phosphate 1-phosphotransferase | ATP + D-fructose-6-phosphate => H+ + ADP + D-fructose-1,6-bisphosphate | cytosol | 2.7.1.11 | NP_418351.1 | -
D-fructose-1,6-bisphosphate D-glyceraldehyde-3-phosphate-lyase (glycerone-phosphate-forming) | D-fructose-1,6-bisphosphate <=> Glycerone-phosphate + Glyceraldehyde3-phosphate | cytosol | 4.1.2.13, 4.1.2.7 | NP_416600.4 | -
D-glyceraldehyde-3-phosphate aldose-ketose-isomerase | Glyceraldehyde3-phosphate <=> Glycerone-phosphate | cytosol | 5.3.1.1 | NP_418354.1 | -
Sedoheptulose 1,7-bisphosphate D-glyceraldehyde-3-phosphate-lyase | Sedoheptulose 1,7-bisphosphate <=> Glycerone-phosphate + D-Erythrose4-phosphate | cytosol | 4.1.2.13, 4.1.2.7 | NP_416600.4 | -
D-Fructose 1-phosphate D-glyceraldehyde-3-phosphate-lyase | D-fructose-1-phosphate <=> Glycerone-phosphate + D-Glyceraldehyde | cytosol | 4.1.2.13, 4.1.2.7 | NP_416600.4 | -
beta-D-fructose-1,6-bisphosphate D-glyceraldehyde-3-phosphate-lyase (glycerone-phosphate-forming) | 1,6-di-O-phosphonato-beta-D-fructofuranose <=> Glycerone-phosphate + Glyceraldehyde3-phosphate | cytosol | 4.1.2.13, 4.1.2.7 | NP_416600.4 | -
D-Glyceraldehyde-3-phosphate:NAD+ oxidoreductase(phosphorylating) | Phosphate + NAD + Glyceraldehyde3-phosphate <=> H+ + NADH + 1,3-Bisphospho-D-glycerate | cytosol | 1.2.1.12 | NP_416293.1 or NP_417402.1 | -
ATP:3-phospho-D-glycerate 1-phosphotransferase | ATP + 3-Phosphoglycerate <=> ADP + 1,3-Bisphospho-D-glycerate | cytosol | 2.7.2.3 | NP_417401.1 | -
UTP:D-fructose-6-phosphate 1-phosphotransferase | UTP + D-fructose-6-phosphate => H+ + UDP + D-fructose-1,6-bisphosphate | cytosol | 2.7.1.11 | NP_418351.1 | -
ITP:D-fructose-6-phosphate 1-phosphotransferase | ITP + D-fructose-6-phosphate => H+ + IDP + D-fructose-1,6-bisphosphate | cytosol | 2.7.1.11 | NP_418351.1 | -
ITP:pyruvate 2-O-phosphotransferase | H+ + Phosphoenolpyruvate + IDP => Pyruvate + ITP | cytosol | 2.7.1.40 | NP_416191.1 or NP_416368.1 | -
ITP:Sedoheptulose 7-phosphate 1-phosphotransferase | ITP + Sedoheptulose7-phosphate => H+ + IDP + Sedoheptulose 1,7-bisphosphate | cytosol | 2.7.1.11 | NP_418351.1 | -
ITP:D-Tagatose 6-phosphate 1-phosphotransferase | ITP + D-Tagatose 6-phosphate => H+ + IDP + D-Tagatose 1,6-biphosphate | cytosol | 2.7.1.11 | NP_418351.1 | -
ITP:D-fructose-6-phosphate 1-phosphotransferase | ITP + 6-O-phosphonato-beta-D-fructofuranose => H+ + IDP + 1,6-di-O-phosphonato-beta-D-fructofuranose | cytosol | 2.7.1.11 | NP_418351.1 | -
beta-D-Fructose 1,6-bisphosphate 1-phosphohydrolase | H2O + 1,6-di-O-phosphonato-beta-D-fructofuranose => Phosphate + 6-O-phosphonato-beta-D-fructofuranose | cytosol | 3.1.3.11 | NP_417405.1 or NP_418360.1 or NP_418653.1 | -
CTP:D-fructose-6-phosphate 1-phosphotransferase | CTP + 6-O-phosphonato-beta-D-fructofuranose => H+ + CDP + 1,6-di-O-phosphonato-beta-D-fructofuranose | cytosol | 2.7.1.11 | NP_418351.1 | -
Fructose-bisphosphatase | H2O + 1,6-di-O-phosphonato-beta-D-fructofuranose => Phosphate + D-fructose-6-phosphate | cytosol | 3.1.3.11 | NP_417405.1 or NP_418360.1 or NP_418653.1 | -
D-glucose-6-phosphate aldose-ketose-isomerase | D-glucose-6-phosphate <=> D-fructose-6-phosphate | cytosol | 5.3.1.9 | NP_418449.1 | -
beta-D-Glucose 6-phosphate ketol-isomerase | beta-D-Glucose 6-phosphate <=> D-fructose-6-phosphate | cytosol | 5.3.1.9 | NP_418449.1 | -
UTP:D-fructose-6-phosphate 1-phosphotransferase | UTP + 6-O-phosphonato-beta-D-fructofuranose => H+ + UDP + 1,6-di-O-phosphonato-beta-D-fructofuranose | cytosol | 2.7.1.11 | NP_418351.1 | -
alpha-D-Glucose 6-phosphate ketol-isomerase | 6-O-phosphonato-alpha-D-glucopyranose <=> 6-O-phosphonato-beta-D-fructofuranose | cytosol | 5.3.1.9 | NP_418449.1 | -
ATP:D-fructose-6-phosphate 1-phosphotransferase | ATP + 6-O-phosphonato-beta-D-fructofuranose => H+ + ADP + 1,6-di-O-phosphonato-beta-D-fructofuranose | cytosol | 2.7.1.11 | NP_418351.1 | -
CTP:Sedoheptulose 7-phosphate 1-phosphotransferase | CTP + Sedoheptulose7-phosphate => H+ + CDP + Sedoheptulose 1,7-bisphosphate | cytosol | 2.7.1.11 | NP_418351.1 | -
CTP:D-Tagatose 6-phosphate 1-phosphotransferase | CTP + D-Tagatose 6-phosphate => H+ + CDP + D-Tagatose 1,6-biphosphate | cytosol | 2.7.1.11 | NP_418351.1 | -
UTP:pyruvate 2-O-phosphotransferase | H+ + UDP + Phosphoenolpyruvate => Pyruvate + UTP | cytosol | 2.7.1.40 | NP_416191.1 or NP_416368.1 | -
UTP:Sedoheptulose 7-phosphate 1-phosphotransferase | UTP + Sedoheptulose7-phosphate => H+ + UDP + Sedoheptulose 1,7-bisphosphate | cytosol | 2.7.1.11 | NP_418351.1 | -
UTP:D-Tagatose 6-phosphate 1-phosphotransferase | UTP + D-Tagatose 6-phosphate => H+ + UDP + D-Tagatose 1,6-biphosphate | cytosol | 2.7.1.11 | NP_418351.1 | -
dATP:pyruvate 2-O-phosphotransferase | H+ + Phosphoenolpyruvate + dADP => Pyruvate + dATP | cytosol | 2.7.1.40 | NP_416191.1 or NP_416368.1 | -
dGTP:pyruvate 2-O-phosphotransferase | H+ + Phosphoenolpyruvate + dGDP => Pyruvate + dGTP | cytosol | 2.7.1.40 | NP_416191.1 or NP_416368.1 | -
NTP:pyruvate O2-phosphotransferase | H+ + Phosphoenolpyruvate + NDP => Pyruvate + NTP | cytosol | 2.7.1.40 | NP_416191.1 or NP_416368.1 | -
2,3-bisphospho-D-glycerate 2-phosphohydrolase | H2O + DPG => Phosphate + 2 H+ + 3-Phosphoglycerate | cytosol | 5.4.2.11, 3.1.3.13 | NP_415276.1 | -
2-Phospho-D-glycerate 2,3-phosphomutase | 2-Phospho-D-glycerate <=> 3-Phosphoglycerate | cytosol | 5.4.2.12 | NP_415276.1 or NP_418069.1 | -
ATP:Sedoheptulose 7-phosphate 1-phosphotransferase | ATP + Sedoheptulose7-phosphate => H+ + ADP + Sedoheptulose 1,7-bisphosphate | cytosol | 2.7.1.11 | NP_418351.1 | -
alpha-D-Glucose 6-phosphate ketol-isomerase | D-glucose-6-phosphate <=> beta-D-Glucose 6-phosphate | cytosol | 5.3.1.9 | NP_418449.1 | -
ATP:D-tagatose-6-phosphate 1-phosphotransferase | ATP + D-Tagatose 6-phosphate => H+ + ADP + D-Tagatose 1,6-biphosphate | cytosol | 2.7.1.11 | NP_416237.3 or NP_416673.1 or NP_418351.1 | -
3-Phospho-D-erythronate hydro-lyase | 3-Phospho-D-erythronate <=> H2O + Phosphoenol-4-deoxy-3-tetrulosonate | cytosol | 4.2.1.11 | NP_417259.1 | -